574093.3 (emmamglass/PATHGENN): Glyoxylate and dicarboxylate metabolism
Organism: Streptococcus pneumoniae AP200
4 reactions and 6 genes.
The model file names no subsystems; reactions are grouped by the subsystem or pathway that their identifiers have in BiGG, VMH, KEGG or MetaCyc, so a group may be only a fragment of its pathway.
The model names genes by KEGG entries, such as sjj:SPJ_0127. These are probably homologs, not this organism's own genes.

1. Phosphoglycolate Phosphatase, Glyoxysomal, EC 3.1.3.18
   2-Phosphoglycolate + H2O => Phosphate + Glycolate  (cytosol)
   Genes: sjj:SPJ_0127 or tes:BW730_12715 or jab:VN23_03155

2. 2-Keto-4-Hydroxyglutaric Aldolase, EC 4.1.3.16, 4.1.3.42
   4-Hydroxy-2-oxoglutarate <=> Glyoxalate + Pyruvate  (cytosol)
   Genes: snp:SPAP_0349

3. Formyltetrahydrofolate Hydrolase, EC 3.5.1.10
   H2O + 10-Formyltetrahydrofolate <=> Formate + H+ + Tetrahydrofolate  (cytosol)
   Genes: hdl:HALDL1_14705

4. Aminomethyltransferase, EC 1.4.4.2, 1.8.1.4, 2.1.2.10
   Glycine + Tetrahydrofolate + NAD <=> NH3 + 5-10-Methylenetetrahydrofolate + NADH + CO2  (cytosol)
   Genes: snp:SPAP_1053